One subsystem of AGORA2 Enterococcus faecalis B69486, a genome-scale metabolic model of Enterococcus faecalis B69486, version 2.01: 15 reactions and 20 genes.

reaction | equation | compartment | EC | gene rule | PMID
5-deoxyadenosine nuclosidase | 5-Deoxyadenosine + H2O → 5-deoxyribose + Adenine | cytosol | - | - | -
Adenosylmethionine Decarboxylase | S-Adenosyl-L-methionine + H+ → S-Adenosylmethioninamine + CO2 | cytosol | 4.1.1.50 | - | -
Agmantine deiminase | agmatinium(2+) + H2O → N-Carbamoylputrescine + Ammonium | cytosol | 3.5.3.12 | Q99_RS14460 | -
Arginine deiminase | L-arginine + H2O → L-citrulline + Ammonium | cytosol | 3.5.3.6 | Q99_RS17895 | -
Carbamate kinase | ATP + CO2 + Ammonium ⇌ ADP + Carbamoyl phosphate + 2 H+ | cytosol | 2.7.2.2 | Q99_RS17905 or Q99_RS14455 or Q99_RS05840 or Q99_RS16395 | -
L-Erythro-4-Hydroxyglutamate:2-Oxoglutarate Aminotransferase | 2-Oxoglutarate + erythro-4-hydroxy-L-glutamate(1-) → 4-hydroxy-2-oxoglutarate(2-) + L-glutamate | cytosol | 2.6.1.1 | Q99_RS13750 or Q99_RS06630 or Q99_RS17965 | -
2-dehydro-3-deoxy-phosphogluconate aldolase | 4-hydroxy-2-oxoglutarate(2-) ⇌ glyoxylate + Pyruvate | cytosol | 4.1.2.14 | (Q99_RS19050 or Q99_RS06895 or Q99_RS15500 or Q99_RS16220) and (Q99_RS06895 or Q99_RS15500 or Q99_RS16220 or Q99_RS19050) | -
glutamate 5-kinase | ATP + L-glutamate → ADP + L-Glutamate 5-phosphate | cytosol | 2.7.2.11 | 1151189.3.2634.peg | -
Glutamate-5-semialdehyde dehydrogenase, reversible | L-Glutamate 5-phosphate + H+ + NADPH ⇌ L-Glutamate 5-semialdehyde + NADP+ + phosphate | cytosol | 1.2.1.41 | 1151189.3.2633.peg | -
ornithine transacetylase | N(2)-acetyl-L-ornithine + L-glutamate ⇌ N-acetyl-L-glutamate(2-) + Ornithine | cytosol | 2.3.1.35 | 1151189.3.324_17.peg | -
ornithine cyclodeaminase | Ornithine → Ammonium + L-proline | cytosol | 4.3.1.12 | 1151189.3.2164.peg | -
L-ProlineNADP+ 5-oxidoreductase | NADP+ + L-proline ⇌ 1-Pyrroline-5-carboxylate + 2 H+ + NADPH | cytosol | 1.5.1.2 | Q99_RS13410 or Q99_RS06400 | -
L-ProlineNAD+ 5-Oxidoreductase | NAD+ + L-proline → 1-Pyrroline-5-carboxylate + 2 H+ + NADH | cytosol | 1.5.1.2, 1.5.99.8 | Q99_RS06400 or Q99_RS13410 | -
ornithine transaminase | 2-Oxoglutarate + Ornithine → L-Glutamate 5-semialdehyde + L-glutamate | cytosol | 2.6.1.13 | - | -
methylthioadenosine nucleosidase | 5-Methylthioadenosine + H2O → 5-Methylthio-D-ribose + Adenine | cytosol | 3.2.2.16 | Q99_RS05260 and Q99_RS05260 | -

Genes: Q99_RS14460, Q99_RS17895, Q99_RS17905, Q99_RS14455, Q99_RS05840, Q99_RS16395, Q99_RS19050, Q99_RS06895, Q99_RS15500, Q99_RS16220, Q99_RS13750, Q99_RS06630, Q99_RS17965, 1151189.3.2633.peg, 1151189.3.2634.peg, Q99_RS05260, 1151189.3.2164.peg, 1151189.3.324_17.peg, Q99_RS13410, Q99_RS06400

Subsystem: Arginine and proline metabolism